reductive TCA cycle I in [Ruminococcus] lactaris ATCC 29176
Subsystem of Generated by homology with MetaCyc database (JunGeng/Microbiota-D3), a genome-scale metabolic model of [Ruminococcus] lactaris ATCC 29176. It holds 3 reactions and 3 genes.

- (S)-malate <=> fumarate + H2O in the system. fumarase;fumarate hydratase;fumarase C;fumarase A;fumarase B (EC 4.2.1.2), encoded by NQ541_RS12375.
- CoA + 2 Oxidized-ferredoxins + pyruvate <=> acetyl-CoA + CO2 + H+ + 2 Reduced-ferredoxins in the system. pyruvate synthase;pyruvate:ferredoxin oxidoreductase;pyruvate ferredoxin oxidoreductase;pyruvate-ferredoxin oxidoreductase (EC 1.2.7.1), encoded by nifJ.
- NADP+ + D-threo-isocitrate <=> 2-oxoglutarate + CO2 + NADPH in the system. isocitrate dehydrogenase;NADP-dependent isocitrate dehydrogenase;NADP+-dependent isocitrate dehydrogenase (EC 1.1.1.42), encoded by NQ541_RS06770.